One subsystem of 1496.2748.PATRIC.KEGGprot.bhi (csbl/cdifficile_diet_interactions), a genome-scale metabolic model of an organism or community that the file does not name: 22 reactions and 14 genes.
The model file names no subsystems; reactions are grouped by the subsystem or pathway that their identifiers have in BiGG, VMH, KEGG or MetaCyc, so a group may be only a fragment of its pathway.
The model names genes by KEGG entries, such as cdf:CD630_11800. These are probably homologs, not this organism's own genes.

1. Trans Dodec-2-Enoyl-[Acp] Reductase, EC 1.3.1.9, 2.3.1.86
   Dodecanoyl-ACP + NAD <=> (2E)-Dodecenoyl-[acp] + NADH + 2 H+  (cytosol)
   Genes: cdf:CD630_11800

2. Fatty-Acid Synthase, EC 2.3.1.85, 2.3.1.86, 4.2.1.58
   D-3-Hydroxydodecanoyl-[acp] <=> H2O + (2E)-Dodecenoyl-[acp]  (cytosol)
   Genes: cdc:CD196_0140

3. Trans Oct-2-Enoyl-[Acp] Reductase, EC 1.3.1.9, 2.3.1.86
   Octanoyl-ACP + NAD <=> (2E)-Octenoyl-[acp] + NADH + H+  (cytosol)
   Genes: cdf:CD630_11800

4. Fatty-Acid Synthase, EC 2.3.1.85, 2.3.1.86, 4.2.1.58
   (R)-3-Hydroxyoctanoyl-[acyl-carrier protein] <=> H2O + (2E)-Octenoyl-[acp]  (cytosol)
   Genes: cdc:CD196_0140

5. Trans Hex-2-Enoyl-[Acp]-Reductase, EC 1.3.1.9, 2.3.1.86
   Hexanoyl-ACP + NAD <=> (2E)-Hexenoyl-[acp] + NADH + H+  (cytosol)
   Genes: cdf:CD630_11800

6. Fatty-Acid Synthase, EC 2.3.1.85, 2.3.1.86, 4.2.1.58
   D-3-Hydroxyhexanoyl-[acp] <=> H2O + (2E)-Hexenoyl-[acp]  (cytosol)
   Genes: cdc:CD196_0140

7. 3-Oxo-Dodecanoyl-[Acyl-Carrier Protein] Reductase, EC 1.1.1.100, 2.3.1.85, 2.3.1.86
   D-3-Hydroxydodecanoyl-[acp] + NADP <=> 3-oxododecanoyl-acp + NADPH  (cytosol)
   Genes: dwd:DSCW_59070 or cdc:CD196_1042 or cdc:CD196_2416 or bhy:BHWA1_00910

8. 3-oxo-dodecanoyl-[acyl-carrier protein] synthase, EC 2.3.1.179, 2.3.1.180, 2.3.1.41
   Decanoyl-ACP + Malonyl-acyl-carrierprotein- <=> CO2 + 3-oxododecanoyl-acp + ACP  (cytosol)
   Genes: cdf:CD630_11840

9. 3-oxo-hexanoyl-[acyl-carrier protein] synthase, EC 2.3.1.179, 2.3.1.180, 2.3.1.41
   Butyryl-ACP + Malonyl-acyl-carrierprotein- <=> CO2 + 3-Oxohexanoyl-[acp] + ACP  (cytosol)
   Genes: cdf:CD630_11840

10. 3-Hydroxyhexanoyl-[Acyl-Carrier Protein] Reductase, EC 1.1.1.100, 2.3.1.85, 2.3.1.86
   D-3-Hydroxyhexanoyl-[acp] + NADP <=> 3-Oxohexanoyl-[acp] + NADPH  (cytosol)
   Genes: dwd:DSCW_59070 or cdc:CD196_1042 or cdc:CD196_2416 or bhy:BHWA1_00910

11. 3-oxo-decanoyl-[acyl-carrier protein] synthase, EC 2.3.1.179, 2.3.1.180, 2.3.1.41
   Octanoyl-ACP + Malonyl-acyl-carrierprotein- <=> 3-oxodecanoyl-acp + CO2 + ACP  (cytosol)
   Genes: cdf:CD630_11840

12. Beta-Ketoacyl-Acp Synthetase, EC 2.3.1.179, 2.3.1.180, 2.3.1.41
   Dodecanoyl-ACP + Malonyl-acyl-carrierprotein- <=> CO2 + 3-oxotetradecanoyl-acp + ACP  (cytosol)
   Genes: cdf:CD630_11840

13. 3-Oxo-Meristoyl-[Acyl-Carrier Protein] Reductase, EC 1.1.1.100, 2.3.1.85, 2.3.1.86
   HMA + NADP <=> 3-oxotetradecanoyl-acp + NADPH  (cytosol)
   Genes: dwd:DSCW_59070 or cdc:CD196_1042 or cdc:CD196_2416 or bhy:BHWA1_00910

14. 3-oxo-octanoyl-[acyl-carrier protein] synthase, EC 2.3.1.179, 2.3.1.180, 2.3.1.41
   H+ + Hexanoyl-ACP + Malonyl-acyl-carrierprotein- <=> 3-oxooctanoyl-acp + CO2 + ACP  (cytosol)
   Genes: cdf:CD630_11840

15. Acetoacetyl-[Acyl-Carrier Protein] Synthase, EC 2.3.1.179, 2.3.1.180, 2.3.1.41
   Acetyl-ACP + Malonyl-acyl-carrierprotein- <=> Acetoacetyl-ACP + CO2 + ACP  (cytosol)
   Genes: cdf:CD630_11840

16. 3-Oxoacyl-[Acyl-Carrier-Protein] Synthase Homolog, EC 2.3.1.-, 2.3.1.179, 2.3.1.41
   hexadecanoyl-acp + H+ + Malonyl-acyl-carrierprotein- <=> 3-Oxostearoyl-[acp] + CO2 + ACP  (cytosol)
   Genes: cdf:CD630_11840

17. ACCOACr, EC 6.4.1.2
   ATP + Acetyl-CoA + H2CO3 => Malonyl-CoA + ADP + Phosphate + H+  (cytosol)
   Genes: cdf:CD630_19360 or cdf:CD630_19380 or cdc:CD196_1817 or cdf:CD630_19390

18. Acyl-Coenzyme A Ligase, EC 6.2.1.3
   Palmitate + ATP + CoA => Palmitoyl-CoA + PPi + AMP + H+  (cytosol)
   Genes: csr:Cspa_c50310 or ipo:Ilyop_2170 or bgm:CAL15_20670

19. Fatty-Acid Synthase, EC 2.3.1.85, 2.3.1.86, 4.2.1.58
   (R)-3-Hydroxydecanoyl-[acyl-carrier protein] <=> (2E)-Decenoyl-[acp] + H2O + H+  (cytosol)
   Genes: cdc:CD196_0140

20. Crotonoyl-[Acyl-Carrier-Protein] Hydratase, EC 4.2.1.58
   (R)-3-Hydroxybutanoyl-[acyl-carrier protein] <=> But-2-enoyl-[acyl-carrier protein] + H2O  (cytosol)
   Genes: cdc:CD196_0140

21. Fatty-Acid Synthase, EC 2.3.1.85, 2.3.1.86, 4.2.1.59
   HMA <=> (2E)-Tetradecenoyl-[acp] + H2O  (cytosol)
   Genes: cdc:CD196_0140

22. Fatty-Acid Synthase, EC 2.3.1.85, 2.3.1.86, 4.2.1.61
   R-3-hydroxypalmitoyl-acyl-carrierprotein- + 2 H+ <=> (2E)-Hexadecenoyl-[acp] + H2O  (cytosol)
   Genes: cdc:CD196_0140

Subsystem: Fatty acid biosynthesis